One subsystem of The Consensus Genome-Scale Metabolic Model of Yeast (SystemsBioinformatics/pub-data), a genome-scale metabolic model of Saccharomyces cerevisiae S288C: 331 reactions and 29 genes (part 1 of 3).

reaction | equation | compartment | EC | gene rule | PMID
aldehyde dehydrogenase (2-methylbutanol, NADP) | 2-methylbutanal + H+ + NADPH => 2-methylbutanol + NADP(+) | cytoplasm | 1.1.1.-, 1.1.1.2 | ADH7 or YPR1 or ADH6 | -
aldehyde dehydrogenase (acetaldehyde, NADP) | acetaldehyde + H2O + NADP(+) => acetate + 2 H+ + NADPH | cytoplasm | 1.2.1.4 | ALD6 | -
aldehyde dehydrogenase (indole-3-acetaldehyde, NADP) | H2O + indol-3-ylacetaldehyde + NADP(+) => 2 H+ + indole-3-acetate + NADPH | cytoplasm | 1.2.1.4 | ALD6 | -
glycerol dehydrogenase (NADP-dependent) | glycerol + NADP(+) => glycerone + H+ + NADPH | cytoplasm | 1.1.1.156 | GCY1 | - Closed in the default model.
dihydroxyacetone kinase | ATP + glycerone => ADP + dihydroxyacetone phosphate + H+ | cytoplasm | 2.7.1.28, 2.7.1.29 | DAK2 or DAK1 | -
aldehyde dehydrogenase (2-phenylethanol, NADP) | H+ + NADPH + phenylacetaldehyde => 2-phenylethanol + NADP(+) | cytoplasm | 1.1.1.2 | ADH7 or ADH6 | -
aldehyde dehydrogenase (acetylaldehyde, NAD) | acetaldehyde + H2O + NAD => acetate + 2 H+ + NADH | mitochondrion | 1.2.1.5 | ALD4 | -
aldehyde dehydrogenase (acetylaldehyde, NADP) | acetaldehyde + H2O + NADP(+) => acetate + 2 H+ + NADPH | mitochondrion | 1.2.1.5 | ALD5 or ALD4 | -
aldehyde dehydrogenase (indole-3-acetaldehyde, NAD) | H2O + indol-3-ylacetaldehyde + NAD => 2 H+ + indole-3-acetate + NADH | mitochondrion | 1.2.1.5 | ALD4 | -
aldehyde dehydrogenase (indole-3-acetaldehyde, NADP) | H2O + indol-3-ylacetaldehyde + NADP(+) => 2 H+ + indole-3-acetate + NADPH | mitochondrion | 1.2.1.5 | ALD5 or ALD4 | -
aldehyde dehydrogenase (isoamyl alcohol, NADP) | 3-methylbutanal + H+ + NADPH => isoamylol + NADP(+) | cytoplasm | 1.1.1.2 | ADH7 or ADH6 | -
aldehyde dehydrogenase (isobutyl alcohol, NADP) | H+ + isobutyraldehyde + NADPH => isobutanol + NADP(+) | cytoplasm | 1.1.1.2 | ADH7 or ADH6 | -
Aminobutyraldehyde dehydrogenase | 4-aminobutanal + H2O + NAD => gamma-aminobutyrate + 2 H+ + NADH | mitochondrion | 1.2.1.5 | ALD4 | -
glycerol-3-phosphate acyltransferase (16:0), ER membrane | 2 H+ + palmitoyl-CoA + glycerol 3-phosphate => CoA + 1-acyl-sn-glycerol 3-phosphate (16:0) | endoplasmic reticulum membrane | 2.3.1.15, 2.3.1.42 | SCT1 or GPT2 | -
1-acyl-sn-glycerol-3-phosphate acyltransferase (1-16:0, 2-16:1), ER membrane | palmitoleoyl-CoA(4-) + 1-acyl-sn-glycerol 3-phosphate (16:0) => CoA + phosphatidate (1-16:0, 2-16:1) | endoplasmic reticulum membrane | 2.3.1.23, 2.3.1.51 | ALE1 | -
PA phosphatase (1-16:0, 2-16:1), ER membrane | H2O + phosphatidate (1-16:0, 2-16:1) => 2 H+ + phosphate + diglyceride (1-16:0, 2-16:1) | endoplasmic reticulum membrane | 3.1.3.4 | PAH1 | -
diacylglycerol acyltransferase (1-16:0, 2-16:1, 3-16:0), ER membrane | palmitoyl-CoA + diglyceride (1-16:0, 2-16:1) => CoA + triglyceride (1-16:0, 2-16:1, 3-16:0) | endoplasmic reticulum membrane | 2.3.1.20, 2.3.1.22, 2.3.1.26 | ARE1 or ARE2 or DGA1 | -
diacylglycerol acyltransferase (1-16:0, 2-16:1, 3-16:1), ER membrane | palmitoleoyl-CoA(4-) + diglyceride (1-16:0, 2-16:1) => CoA + triglyceride (1-16:0, 2-16:1, 3-16:1) | endoplasmic reticulum membrane | 2.3.1.20, 2.3.1.22, 2.3.1.26 | ARE1 or ARE2 or DGA1 | -
PE (1-16:0, 2-16:1) diacylglycerol (1-16:0, 2-16:1) acyltransferase, ER membrane | diglyceride (1-16:0, 2-16:1) + phosphatidylethanolamine (1-16:0, 2-16:1) <=> triglyceride (1-16:0, 2-16:1, 3-16:1) + 1-acylglycerophosphoethanolamine (16:0) | endoplasmic reticulum membrane | 2.3.1.158 | LRO1 | -
PE (1-16:0, 2-18:1) diacylglycerol (1-16:0, 2-16:1) acyltransferase, ER membrane | diglyceride (1-16:0, 2-16:1) + phosphatidylethanolamine (1-16:0, 2-18:1) <=> triglyceride (1-16:0, 2-16:1, 3-18:1) + 1-acylglycerophosphoethanolamine (16:0) | endoplasmic reticulum membrane | 2.3.1.158 | LRO1 | -
PE (1-16:0, 2-16:1) diacylglycerol (1-16:1, 2-16:1) acyltransferase, ER membrane | diglyceride (1-16:1, 2-16:1) + phosphatidylethanolamine (1-16:0, 2-16:1) <=> triglyceride (1-16:1, 2-16:1, 3-16:1) + 1-acylglycerophosphoethanolamine (16:0) | endoplasmic reticulum membrane | 2.3.1.158 | LRO1 | -
PE (1-16:0, 2-18:1) diacylglycerol (1-16:1, 2-16:1) acyltransferase, ER membrane | diglyceride (1-16:1, 2-16:1) + phosphatidylethanolamine (1-16:0, 2-18:1) <=> triglyceride (1-16:1, 2-16:1, 3-18:1) + 1-acylglycerophosphoethanolamine (16:0) | endoplasmic reticulum membrane | 2.3.1.158 | LRO1 | -
PE (1-16:0, 2-16:1) diacylglycerol (1-18:0, 2-16:1) acyltransferase, ER membrane | diglyceride (1-18:0, 2-16:1) + phosphatidylethanolamine (1-16:0, 2-16:1) <=> triglyceride (1-18:0, 2-16:1, 3-16:1) + 1-acylglycerophosphoethanolamine (16:0) | endoplasmic reticulum membrane | 2.3.1.158 | LRO1 | -
PE (1-16:0, 2-18:1) diacylglycerol (1-18:0, 2-16:1) acyltransferase, ER membrane | diglyceride (1-18:0, 2-16:1) + phosphatidylethanolamine (1-16:0, 2-18:1) <=> triglyceride (1-18:0, 2-16:1, 3-18:1) + 1-acylglycerophosphoethanolamine (16:0) | endoplasmic reticulum membrane | 2.3.1.158 | LRO1 | -
PE (1-16:0, 2-16:1) diacylglycerol (1-18:1, 2-16:1) acyltransferase, ER membrane | diglyceride (1-18:1, 2-16:1) + phosphatidylethanolamine (1-16:0, 2-16:1) <=> triglyceride (1-18:1, 2-16:1, 3-16:1) + 1-acylglycerophosphoethanolamine (16:0) | endoplasmic reticulum membrane | 2.3.1.158 | LRO1 | -
PE (1-16:0, 2-18:1) diacylglycerol (1-18:1, 2-16:1) acyltransferase, ER membrane | diglyceride (1-18:1, 2-16:1) + phosphatidylethanolamine (1-16:0, 2-18:1) <=> triglyceride (1-18:1, 2-16:1, 3-18:1) + 1-acylglycerophosphoethanolamine (16:0) | endoplasmic reticulum membrane | 2.3.1.158 | LRO1 | -
PE (1-16:0, 2-16:1) diacylglycerol (1-16:0, 2-18:1) acyltransferase, ER membrane | diglyceride (1-16:0, 2-18:1) + phosphatidylethanolamine (1-16:0, 2-16:1) <=> triglyceride (1-16:0, 2-18:1, 3-16:1) + 1-acylglycerophosphoethanolamine (16:0) | endoplasmic reticulum membrane | 2.3.1.158 | LRO1 | -
PE (1-16:0, 2-18:1) diacylglycerol (1-16:0, 2-18:1) acyltransferase, ER membrane | diglyceride (1-16:0, 2-18:1) + phosphatidylethanolamine (1-16:0, 2-18:1) <=> triglyceride (1-16:0, 2-18:1, 3-18:1) + 1-acylglycerophosphoethanolamine (16:0) | endoplasmic reticulum membrane | 2.3.1.158 | LRO1 | -
PE (1-16:0, 2-16:1) diacylglycerol (1-16:1, 2-18:1) acyltransferase, ER membrane | diglyceride (1-16:1, 2-18:1) + phosphatidylethanolamine (1-16:0, 2-16:1) <=> triglyceride (1-16:1, 2-18:1, 3-16:1) + 1-acylglycerophosphoethanolamine (16:0) | endoplasmic reticulum membrane | 2.3.1.158 | LRO1 | -
PE (1-16:0, 2-18:1) diacylglycerol (1-16:1, 2-18:1) acyltransferase, ER membrane | diglyceride (1-16:1, 2-18:1) + phosphatidylethanolamine (1-16:0, 2-18:1) <=> triglyceride (1-16:1, 2-18:1, 3-18:1) + 1-acylglycerophosphoethanolamine (16:0) | endoplasmic reticulum membrane | 2.3.1.158 | LRO1 | -
PE (1-16:0, 2-16:1) diacylglycerol (1-18:0, 2-18:1) acyltransferase, ER membrane | diglyceride (1-18:0, 2-18:1) + phosphatidylethanolamine (1-16:0, 2-16:1) <=> triglyceride (1-18:0, 2-18:1, 3-16:1) + 1-acylglycerophosphoethanolamine (16:0) | endoplasmic reticulum membrane | 2.3.1.158 | LRO1 | -
PE (1-16:0, 2-18:1) diacylglycerol (1-18:0, 2-18:1) acyltransferase, ER membrane | diglyceride (1-18:0, 2-18:1) + phosphatidylethanolamine (1-16:0, 2-18:1) <=> triglyceride (1-18:0, 2-18:1, 3-18:1) + 1-acylglycerophosphoethanolamine (16:0) | endoplasmic reticulum membrane | 2.3.1.158 | LRO1 | -
PE (1-16:0, 2-16:1) diacylglycerol (1-18:1, 2-18:1) acyltransferase, ER membrane | diglyceride (1-18:1, 2-18:1) + phosphatidylethanolamine (1-16:0, 2-16:1) <=> triglyceride (1-18:1, 2-18:1, 3-16:1) + 1-acylglycerophosphoethanolamine (16:0) | endoplasmic reticulum membrane | 2.3.1.158 | LRO1 | -
PE (1-16:0, 2-18:1) diacylglycerol (1-18:1, 2-18:1) acyltransferase, ER membrane | diglyceride (1-18:1, 2-18:1) + phosphatidylethanolamine (1-16:0, 2-18:1) <=> triglyceride (1-18:1, 2-18:1, 3-18:1) + 1-acylglycerophosphoethanolamine (16:0) | endoplasmic reticulum membrane | 2.3.1.158 | LRO1 | -
PE (1-16:1, 2-18:1) diacylglycerol (1-18:1, 2-18:1) acyltransferase, ER membrane | diglyceride (1-18:1, 2-18:1) + phosphatidylethanolamine (1-16:1, 2-18:1) <=> triglyceride (1-18:1, 2-18:1, 3-18:1) + 1-acylglycerophosphoethanolamine (16:1) | endoplasmic reticulum membrane | 2.3.1.158 | LRO1 | -
PE (1-16:1, 2-16:1) diacylglycerol (1-16:0, 2-16:1) acyltransferase, ER membrane | diglyceride (1-16:0, 2-16:1) + phosphatidylethanolamine (1-16:1, 2-16:1) <=> triglyceride (1-16:0, 2-16:1, 3-16:1) + 1-acylglycerophosphoethanolamine (16:1) | endoplasmic reticulum membrane | 2.3.1.158 | LRO1 | -
PE (1-16:1, 2-18:1) diacylglycerol (1-16:0, 2-16:1) acyltransferase, ER membrane | diglyceride (1-16:0, 2-16:1) + phosphatidylethanolamine (1-16:1, 2-18:1) <=> triglyceride (1-16:0, 2-16:1, 3-18:1) + 1-acylglycerophosphoethanolamine (16:1) | endoplasmic reticulum membrane | 2.3.1.158 | LRO1 | -
PE (1-16:1, 2-16:1) diacylglycerol (1-16:1, 2-16:1) acyltransferase, ER membrane | diglyceride (1-16:1, 2-16:1) + phosphatidylethanolamine (1-16:1, 2-16:1) <=> triglyceride (1-16:1, 2-16:1, 3-16:1) + 1-acylglycerophosphoethanolamine (16:1) | endoplasmic reticulum membrane | 2.3.1.158 | LRO1 | -
PE (1-16:1, 2-18:1) diacylglycerol (1-16:1, 2-16:1) acyltransferase, ER membrane | diglyceride (1-16:1, 2-16:1) + phosphatidylethanolamine (1-16:1, 2-18:1) <=> triglyceride (1-16:1, 2-16:1, 3-18:1) + 1-acylglycerophosphoethanolamine (16:1) | endoplasmic reticulum membrane | 2.3.1.158 | LRO1 | -
PE (1-16:1, 2-16:1) diacylglycerol (1-18:0, 2-16:1) acyltransferase, ER membrane | diglyceride (1-18:0, 2-16:1) + phosphatidylethanolamine (1-16:1, 2-16:1) <=> triglyceride (1-18:0, 2-16:1, 3-16:1) + 1-acylglycerophosphoethanolamine (16:1) | endoplasmic reticulum membrane | 2.3.1.158 | LRO1 | -
PE (1-16:1, 2-18:1) diacylglycerol (1-18:0, 2-16:1) acyltransferase, ER membrane | diglyceride (1-18:0, 2-16:1) + phosphatidylethanolamine (1-16:1, 2-18:1) <=> triglyceride (1-18:0, 2-16:1, 3-18:1) + 1-acylglycerophosphoethanolamine (16:1) | endoplasmic reticulum membrane | 2.3.1.158 | LRO1 | -
PE (1-16:1, 2-16:1) diacylglycerol (1-18:1, 2-16:1) acyltransferase, ER membrane | diglyceride (1-18:1, 2-16:1) + phosphatidylethanolamine (1-16:1, 2-16:1) <=> triglyceride (1-18:1, 2-16:1, 3-16:1) + 1-acylglycerophosphoethanolamine (16:1) | endoplasmic reticulum membrane | 2.3.1.158 | LRO1 | -
PE (1-16:1, 2-18:1) diacylglycerol (1-18:1, 2-16:1) acyltransferase, ER membrane | diglyceride (1-18:1, 2-16:1) + phosphatidylethanolamine (1-16:1, 2-18:1) <=> triglyceride (1-18:1, 2-16:1, 3-18:1) + 1-acylglycerophosphoethanolamine (16:1) | endoplasmic reticulum membrane | 2.3.1.158 | LRO1 | -
PE (1-16:1, 2-16:1) diacylglycerol (1-16:0, 2-18:1) acyltransferase, ER membrane | diglyceride (1-16:0, 2-18:1) + phosphatidylethanolamine (1-16:1, 2-16:1) <=> triglyceride (1-16:0, 2-18:1, 3-16:1) + 1-acylglycerophosphoethanolamine (16:1) | endoplasmic reticulum membrane | 2.3.1.158 | LRO1 | -
PE (1-16:1, 2-18:1) diacylglycerol (1-16:0, 2-18:1) acyltransferase, ER membrane | diglyceride (1-16:0, 2-18:1) + phosphatidylethanolamine (1-16:1, 2-18:1) <=> triglyceride (1-16:0, 2-18:1, 3-18:1) + 1-acylglycerophosphoethanolamine (16:1) | endoplasmic reticulum membrane | 2.3.1.158 | LRO1 | -
PE (1-16:1, 2-16:1) diacylglycerol (1-16:1, 2-18:1) acyltransferase, ER membrane | diglyceride (1-16:1, 2-18:1) + phosphatidylethanolamine (1-16:1, 2-16:1) <=> triglyceride (1-16:1, 2-18:1, 3-16:1) + 1-acylglycerophosphoethanolamine (16:1) | endoplasmic reticulum membrane | 2.3.1.158 | LRO1 | -
PE (1-16:1, 2-18:1) diacylglycerol (1-16:1, 2-18:1) acyltransferase, ER membrane | diglyceride (1-16:1, 2-18:1) + phosphatidylethanolamine (1-16:1, 2-18:1) <=> triglyceride (1-16:1, 2-18:1, 3-18:1) + 1-acylglycerophosphoethanolamine (16:1) | endoplasmic reticulum membrane | 2.3.1.158 | LRO1 | -
PE (1-16:1, 2-16:1) diacylglycerol (1-18:0, 2-18:1) acyltransferase, ER membrane | diglyceride (1-18:0, 2-18:1) + phosphatidylethanolamine (1-16:1, 2-16:1) <=> triglyceride (1-18:0, 2-18:1, 3-16:1) + 1-acylglycerophosphoethanolamine (16:1) | endoplasmic reticulum membrane | 2.3.1.158 | LRO1 | -
PE (1-16:1, 2-18:1) diacylglycerol (1-18:0, 2-18:1) acyltransferase, ER membrane | diglyceride (1-18:0, 2-18:1) + phosphatidylethanolamine (1-16:1, 2-18:1) <=> triglyceride (1-18:0, 2-18:1, 3-18:1) + 1-acylglycerophosphoethanolamine (16:1) | endoplasmic reticulum membrane | 2.3.1.158 | LRO1 | -
PE (1-16:1, 2-16:1) diacylglycerol (1-18:1, 2-18:1) acyltransferase, ER membrane | diglyceride (1-18:1, 2-18:1) + phosphatidylethanolamine (1-16:1, 2-16:1) <=> triglyceride (1-18:1, 2-18:1, 3-16:1) + 1-acylglycerophosphoethanolamine (16:1) | endoplasmic reticulum membrane | 2.3.1.158 | LRO1 | -
PE (1-18:0, 2-16:1) diacylglycerol (1-18:1, 2-18:1) acyltransferase, ER membrane | diglyceride (1-18:1, 2-18:1) + phosphatidylethanolamine (1-18:0, 2-16:1) <=> triglyceride (1-18:1, 2-18:1, 3-16:1) + 1-acylglycerophosphoethanolamine (18:0) | endoplasmic reticulum membrane | 2.3.1.158 | LRO1 | -
PE (1-18:0, 2-16:1) diacylglycerol (1-16:0, 2-16:1) acyltransferase, ER membrane | diglyceride (1-16:0, 2-16:1) + phosphatidylethanolamine (1-18:0, 2-16:1) <=> triglyceride (1-16:0, 2-16:1, 3-16:1) + 1-acylglycerophosphoethanolamine (18:0) | endoplasmic reticulum membrane | 2.3.1.158 | LRO1 | -
PE (1-18:0, 2-18:1) diacylglycerol (1-16:0, 2-16:1) acyltransferase, ER membrane | diglyceride (1-16:0, 2-16:1) + phosphatidylethanolamine (1-18:0, 2-18:1) <=> triglyceride (1-16:0, 2-16:1, 3-18:1) + 1-acylglycerophosphoethanolamine (18:0) | endoplasmic reticulum membrane | 2.3.1.158 | LRO1 | -
PE (1-18:0, 2-16:1) diacylglycerol (1-16:1, 2-16:1) acyltransferase, ER membrane | diglyceride (1-16:1, 2-16:1) + phosphatidylethanolamine (1-18:0, 2-16:1) <=> triglyceride (1-16:1, 2-16:1, 3-16:1) + 1-acylglycerophosphoethanolamine (18:0) | endoplasmic reticulum membrane | 2.3.1.158 | LRO1 | -
PE (1-18:0, 2-18:1) diacylglycerol (1-16:1, 2-16:1) acyltransferase, ER membrane | diglyceride (1-16:1, 2-16:1) + phosphatidylethanolamine (1-18:0, 2-18:1) <=> triglyceride (1-16:1, 2-16:1, 3-18:1) + 1-acylglycerophosphoethanolamine (18:0) | endoplasmic reticulum membrane | 2.3.1.158 | LRO1 | -
PE (1-18:0, 2-16:1) diacylglycerol (1-18:0, 2-16:1) acyltransferase, ER membrane | diglyceride (1-18:0, 2-16:1) + phosphatidylethanolamine (1-18:0, 2-16:1) <=> triglyceride (1-18:0, 2-16:1, 3-16:1) + 1-acylglycerophosphoethanolamine (18:0) | endoplasmic reticulum membrane | 2.3.1.158 | LRO1 | -
PE (1-18:0, 2-18:1) diacylglycerol (1-18:0, 2-16:1) acyltransferase, ER membrane | diglyceride (1-18:0, 2-16:1) + phosphatidylethanolamine (1-18:0, 2-18:1) <=> triglyceride (1-18:0, 2-16:1, 3-18:1) + 1-acylglycerophosphoethanolamine (18:0) | endoplasmic reticulum membrane | 2.3.1.158 | LRO1 | -
PE (1-18:0, 2-16:1) diacylglycerol (1-18:1, 2-16:1) acyltransferase, ER membrane | diglyceride (1-18:1, 2-16:1) + phosphatidylethanolamine (1-18:0, 2-16:1) <=> triglyceride (1-18:1, 2-16:1, 3-16:1) + 1-acylglycerophosphoethanolamine (18:0) | endoplasmic reticulum membrane | 2.3.1.158 | LRO1 | -
PE (1-18:0, 2-18:1) diacylglycerol (1-18:1, 2-16:1) acyltransferase, ER membrane | diglyceride (1-18:1, 2-16:1) + phosphatidylethanolamine (1-18:0, 2-18:1) <=> triglyceride (1-18:1, 2-16:1, 3-18:1) + 1-acylglycerophosphoethanolamine (18:0) | endoplasmic reticulum membrane | 2.3.1.158 | LRO1 | -
PE (1-18:0, 2-16:1) diacylglycerol (1-16:0, 2-18:1) acyltransferase, ER membrane | diglyceride (1-16:0, 2-18:1) + phosphatidylethanolamine (1-18:0, 2-16:1) <=> triglyceride (1-16:0, 2-18:1, 3-16:1) + 1-acylglycerophosphoethanolamine (18:0) | endoplasmic reticulum membrane | 2.3.1.158 | LRO1 | -
PE (1-18:0, 2-18:1) diacylglycerol (1-16:0, 2-18:1) acyltransferase, ER membrane | diglyceride (1-16:0, 2-18:1) + phosphatidylethanolamine (1-18:0, 2-18:1) <=> triglyceride (1-16:0, 2-18:1, 3-18:1) + 1-acylglycerophosphoethanolamine (18:0) | endoplasmic reticulum membrane | 2.3.1.158 | LRO1 | -
PE (1-18:0, 2-16:1) diacylglycerol (1-16:1, 2-18:1) acyltransferase, ER membrane | diglyceride (1-16:1, 2-18:1) + phosphatidylethanolamine (1-18:0, 2-16:1) <=> triglyceride (1-16:1, 2-18:1, 3-16:1) + 1-acylglycerophosphoethanolamine (18:0) | endoplasmic reticulum membrane | 2.3.1.158 | LRO1 | -
PE (1-18:0, 2-18:1) diacylglycerol (1-16:1, 2-18:1) acyltransferase, ER membrane | diglyceride (1-16:1, 2-18:1) + phosphatidylethanolamine (1-18:0, 2-18:1) <=> triglyceride (1-16:1, 2-18:1, 3-18:1) + 1-acylglycerophosphoethanolamine (18:0) | endoplasmic reticulum membrane | 2.3.1.158 | LRO1 | -
PE (1-18:0, 2-16:1) diacylglycerol (1-18:0, 2-18:1) acyltransferase, ER membrane | diglyceride (1-18:0, 2-18:1) + phosphatidylethanolamine (1-18:0, 2-16:1) <=> triglyceride (1-18:0, 2-18:1, 3-16:1) + 1-acylglycerophosphoethanolamine (18:0) | endoplasmic reticulum membrane | 2.3.1.158 | LRO1 | -
PE (1-18:0, 2-18:1) diacylglycerol (1-18:0, 2-18:1) acyltransferase, ER membrane | diglyceride (1-18:0, 2-18:1) + phosphatidylethanolamine (1-18:0, 2-18:1) <=> triglyceride (1-18:0, 2-18:1, 3-18:1) + 1-acylglycerophosphoethanolamine (18:0) | endoplasmic reticulum membrane | 2.3.1.158 | LRO1 | -
PE (1-18:0, 2-18:1) diacylglycerol (1-18:1, 2-18:1) acyltransferase, ER membrane | diglyceride (1-18:1, 2-18:1) + phosphatidylethanolamine (1-18:0, 2-18:1) <=> triglyceride (1-18:1, 2-18:1, 3-18:1) + 1-acylglycerophosphoethanolamine (18:0) | endoplasmic reticulum membrane | 2.3.1.158 | LRO1 | -
PE (1-18:1, 2-18:1) diacylglycerol (1-18:1, 2-18:1) acyltransferase, ER membrane | diglyceride (1-18:1, 2-18:1) + phosphatidylethanolamine (1-18:1, 2-18:1) <=> triglyceride (1-18:1, 2-18:1, 3-18:1) + 1-acylglycerophosphoethanolamine (18:1) | endoplasmic reticulum membrane | 2.3.1.158 | LRO1 | -
PE (1-18:1, 2-16:1) diacylglycerol (1-16:0, 2-16:1) acyltransferase, ER membrane | diglyceride (1-16:0, 2-16:1) + phosphatidylethanolamine (1-18:1, 2-16:1) <=> triglyceride (1-16:0, 2-16:1, 3-16:1) + 1-acylglycerophosphoethanolamine (18:1) | endoplasmic reticulum membrane | 2.3.1.158 | LRO1 | -
PE (1-18:1, 2-18:1) diacylglycerol (1-16:0, 2-16:1) acyltransferase, ER membrane | diglyceride (1-16:0, 2-16:1) + phosphatidylethanolamine (1-18:1, 2-18:1) <=> triglyceride (1-16:0, 2-16:1, 3-18:1) + 1-acylglycerophosphoethanolamine (18:1) | endoplasmic reticulum membrane | 2.3.1.158 | LRO1 | -
PE (1-18:1, 2-16:1) diacylglycerol (1-16:1, 2-16:1) acyltransferase, ER membrane | diglyceride (1-16:1, 2-16:1) + phosphatidylethanolamine (1-18:1, 2-16:1) <=> triglyceride (1-16:1, 2-16:1, 3-16:1) + 1-acylglycerophosphoethanolamine (18:1) | endoplasmic reticulum membrane | 2.3.1.158 | LRO1 | -
PE (1-18:1, 2-18:1) diacylglycerol (1-16:1, 2-16:1) acyltransferase, ER membrane | diglyceride (1-16:1, 2-16:1) + phosphatidylethanolamine (1-18:1, 2-18:1) <=> triglyceride (1-16:1, 2-16:1, 3-18:1) + 1-acylglycerophosphoethanolamine (18:1) | endoplasmic reticulum membrane | 2.3.1.158 | LRO1 | -
PE (1-18:1, 2-16:1) diacylglycerol (1-18:0, 2-16:1) acyltransferase, ER membrane | diglyceride (1-18:0, 2-16:1) + phosphatidylethanolamine (1-18:1, 2-16:1) <=> triglyceride (1-18:0, 2-16:1, 3-16:1) + 1-acylglycerophosphoethanolamine (18:1) | endoplasmic reticulum membrane | 2.3.1.158 | LRO1 | -
PE (1-18:1, 2-18:1) diacylglycerol (1-18:0, 2-16:1) acyltransferase, ER membrane | diglyceride (1-18:0, 2-16:1) + phosphatidylethanolamine (1-18:1, 2-18:1) <=> triglyceride (1-18:0, 2-16:1, 3-18:1) + 1-acylglycerophosphoethanolamine (18:1) | endoplasmic reticulum membrane | 2.3.1.158 | LRO1 | -
PE (1-18:1, 2-16:1) diacylglycerol (1-18:1, 2-16:1) acyltransferase, ER membrane | diglyceride (1-18:1, 2-16:1) + phosphatidylethanolamine (1-18:1, 2-16:1) <=> triglyceride (1-18:1, 2-16:1, 3-16:1) + 1-acylglycerophosphoethanolamine (18:1) | endoplasmic reticulum membrane | 2.3.1.158 | LRO1 | -
PE (1-18:1, 2-18:1) diacylglycerol (1-18:1, 2-16:1) acyltransferase, ER membrane | diglyceride (1-18:1, 2-16:1) + phosphatidylethanolamine (1-18:1, 2-18:1) <=> triglyceride (1-18:1, 2-16:1, 3-18:1) + 1-acylglycerophosphoethanolamine (18:1) | endoplasmic reticulum membrane | 2.3.1.158 | LRO1 | -
PE (1-18:1, 2-16:1) diacylglycerol (1-16:0, 2-18:1) acyltransferase, ER membrane | diglyceride (1-16:0, 2-18:1) + phosphatidylethanolamine (1-18:1, 2-16:1) <=> triglyceride (1-16:0, 2-18:1, 3-16:1) + 1-acylglycerophosphoethanolamine (18:1) | endoplasmic reticulum membrane | 2.3.1.158 | LRO1 | -
PE (1-18:1, 2-18:1) diacylglycerol (1-16:0, 2-18:1) acyltransferase, ER membrane | diglyceride (1-16:0, 2-18:1) + phosphatidylethanolamine (1-18:1, 2-18:1) <=> triglyceride (1-16:0, 2-18:1, 3-18:1) + 1-acylglycerophosphoethanolamine (18:1) | endoplasmic reticulum membrane | 2.3.1.158 | LRO1 | -
PE (1-18:1, 2-16:1) diacylglycerol (1-16:1, 2-18:1) acyltransferase, ER membrane | diglyceride (1-16:1, 2-18:1) + phosphatidylethanolamine (1-18:1, 2-16:1) <=> triglyceride (1-16:1, 2-18:1, 3-16:1) + 1-acylglycerophosphoethanolamine (18:1) | endoplasmic reticulum membrane | 2.3.1.158 | LRO1 | -
PE (1-18:1, 2-18:1) diacylglycerol (1-16:1, 2-18:1) acyltransferase, ER membrane | diglyceride (1-16:1, 2-18:1) + phosphatidylethanolamine (1-18:1, 2-18:1) <=> triglyceride (1-16:1, 2-18:1, 3-18:1) + 1-acylglycerophosphoethanolamine (18:1) | endoplasmic reticulum membrane | 2.3.1.158 | LRO1 | -
PE (1-18:1, 2-16:1) diacylglycerol (1-18:0, 2-18:1) acyltransferase, ER membrane | diglyceride (1-18:0, 2-18:1) + phosphatidylethanolamine (1-18:1, 2-16:1) <=> triglyceride (1-18:0, 2-18:1, 3-16:1) + 1-acylglycerophosphoethanolamine (18:1) | endoplasmic reticulum membrane | 2.3.1.158 | LRO1 | -
PE (1-18:1, 2-18:1) diacylglycerol (1-18:0, 2-18:1) acyltransferase, ER membrane | diglyceride (1-18:0, 2-18:1) + phosphatidylethanolamine (1-18:1, 2-18:1) <=> triglyceride (1-18:0, 2-18:1, 3-18:1) + 1-acylglycerophosphoethanolamine (18:1) | endoplasmic reticulum membrane | 2.3.1.158 | LRO1 | -
PE (1-18:1, 2-16:1) diacylglycerol (1-18:1, 2-18:1) acyltransferase, ER membrane | diglyceride (1-18:1, 2-18:1) + phosphatidylethanolamine (1-18:1, 2-16:1) <=> triglyceride (1-18:1, 2-18:1, 3-16:1) + 1-acylglycerophosphoethanolamine (18:1) | endoplasmic reticulum membrane | 2.3.1.158 | LRO1 | -
PC (1-16:0, 2-16:1) diacylglycerol (1-18:1, 2-18:1) acyltransferase, ER membrane | diglyceride (1-18:1, 2-18:1) + phosphatidylcholine (1-16:0, 2-16:1) <=> triglyceride (1-18:1, 2-18:1, 3-16:1) + 1-acylglycerophosphocholine (16:0) | endoplasmic reticulum membrane | 2.3.1.158 | LRO1 | -
PC (1-16:0, 2-16:1) diacylglycerol (1-16:0, 2-16:1) acyltransferase, ER membrane | diglyceride (1-16:0, 2-16:1) + phosphatidylcholine (1-16:0, 2-16:1) <=> triglyceride (1-16:0, 2-16:1, 3-16:1) + 1-acylglycerophosphocholine (16:0) | endoplasmic reticulum membrane | 2.3.1.158 | LRO1 | -
PC (1-16:0, 2-18:1) diacylglycerol (1-16:0, 2-16:1) acyltransferase, ER membrane | diglyceride (1-16:0, 2-16:1) + phosphatidylcholine (1-16:0, 2-18:1) <=> triglyceride (1-16:0, 2-16:1, 3-18:1) + 1-acylglycerophosphocholine (16:0) | endoplasmic reticulum membrane | 2.3.1.158 | LRO1 | -
PC (1-16:0, 2-16:1) diacylglycerol (1-16:1, 2-16:1) acyltransferase, ER membrane | diglyceride (1-16:1, 2-16:1) + phosphatidylcholine (1-16:0, 2-16:1) <=> triglyceride (1-16:1, 2-16:1, 3-16:1) + 1-acylglycerophosphocholine (16:0) | endoplasmic reticulum membrane | 2.3.1.158 | LRO1 | -
PC (1-16:0, 2-18:1) diacylglycerol (1-16:1, 2-16:1) acyltransferase, ER membrane | diglyceride (1-16:1, 2-16:1) + phosphatidylcholine (1-16:0, 2-18:1) <=> triglyceride (1-16:1, 2-16:1, 3-18:1) + 1-acylglycerophosphocholine (16:0) | endoplasmic reticulum membrane | 2.3.1.158 | LRO1 | -
PC (1-16:0, 2-16:1) diacylglycerol (1-18:0, 2-16:1) acyltransferase, ER membrane | diglyceride (1-18:0, 2-16:1) + phosphatidylcholine (1-16:0, 2-16:1) <=> triglyceride (1-18:0, 2-16:1, 3-16:1) + 1-acylglycerophosphocholine (16:0) | endoplasmic reticulum membrane | 2.3.1.158 | LRO1 | -
PC (1-16:0, 2-18:1) diacylglycerol (1-18:0, 2-16:1) acyltransferase, ER membrane | diglyceride (1-18:0, 2-16:1) + phosphatidylcholine (1-16:0, 2-18:1) <=> triglyceride (1-18:0, 2-16:1, 3-18:1) + 1-acylglycerophosphocholine (16:0) | endoplasmic reticulum membrane | 2.3.1.158 | LRO1 | -
PC (1-16:0, 2-16:1) diacylglycerol (1-18:1, 2-16:1) acyltransferase, ER membrane | diglyceride (1-18:1, 2-16:1) + phosphatidylcholine (1-16:0, 2-16:1) <=> triglyceride (1-18:1, 2-16:1, 3-16:1) + 1-acylglycerophosphocholine (16:0) | endoplasmic reticulum membrane | 2.3.1.158 | LRO1 | -
PC (1-16:0, 2-18:1) diacylglycerol (1-18:1, 2-16:1) acyltransferase, ER membrane | diglyceride (1-18:1, 2-16:1) + phosphatidylcholine (1-16:0, 2-18:1) <=> triglyceride (1-18:1, 2-16:1, 3-18:1) + 1-acylglycerophosphocholine (16:0) | endoplasmic reticulum membrane | 2.3.1.158 | LRO1 | -
PC (1-16:0, 2-16:1) diacylglycerol (1-16:0, 2-18:1) acyltransferase, ER membrane | diglyceride (1-16:0, 2-18:1) + phosphatidylcholine (1-16:0, 2-16:1) <=> triglyceride (1-16:0, 2-18:1, 3-16:1) + 1-acylglycerophosphocholine (16:0) | endoplasmic reticulum membrane | 2.3.1.158 | LRO1 | -
PC (1-16:0, 2-18:1) diacylglycerol (1-16:0, 2-18:1) acyltransferase, ER membrane | diglyceride (1-16:0, 2-18:1) + phosphatidylcholine (1-16:0, 2-18:1) <=> triglyceride (1-16:0, 2-18:1, 3-18:1) + 1-acylglycerophosphocholine (16:0) | endoplasmic reticulum membrane | 2.3.1.158 | LRO1 | -
PC (1-16:0, 2-16:1) diacylglycerol (1-16:1, 2-18:1) acyltransferase, ER membrane | diglyceride (1-16:1, 2-18:1) + phosphatidylcholine (1-16:0, 2-16:1) <=> triglyceride (1-16:1, 2-18:1, 3-16:1) + 1-acylglycerophosphocholine (16:0) | endoplasmic reticulum membrane | 2.3.1.158 | LRO1 | -
PC (1-16:0, 2-18:1) diacylglycerol (1-16:1, 2-18:1) acyltransferase, ER membrane | diglyceride (1-16:1, 2-18:1) + phosphatidylcholine (1-16:0, 2-18:1) <=> triglyceride (1-16:1, 2-18:1, 3-18:1) + 1-acylglycerophosphocholine (16:0) | endoplasmic reticulum membrane | 2.3.1.158 | LRO1 | -
PC (1-16:0, 2-16:1) diacylglycerol (1-18:0, 2-18:1) acyltransferase, ER membrane | diglyceride (1-18:0, 2-18:1) + phosphatidylcholine (1-16:0, 2-16:1) <=> triglyceride (1-18:0, 2-18:1, 3-16:1) + 1-acylglycerophosphocholine (16:0) | endoplasmic reticulum membrane | 2.3.1.158 | LRO1 | -
PC (1-16:0, 2-18:1) diacylglycerol (1-18:0, 2-18:1) acyltransferase, ER membrane | diglyceride (1-18:0, 2-18:1) + phosphatidylcholine (1-16:0, 2-18:1) <=> triglyceride (1-18:0, 2-18:1, 3-18:1) + 1-acylglycerophosphocholine (16:0) | endoplasmic reticulum membrane | 2.3.1.158 | LRO1 | -
PC (1-16:0, 2-18:1) diacylglycerol (1-18:1, 2-18:1) acyltransferase, ER membrane | diglyceride (1-18:1, 2-18:1) + phosphatidylcholine (1-16:0, 2-18:1) <=> triglyceride (1-18:1, 2-18:1, 3-18:1) + 1-acylglycerophosphocholine (16:0) | endoplasmic reticulum membrane | 2.3.1.158 | LRO1 | -
PC (1-16:1, 2-18:1) diacylglycerol (1-18:1, 2-18:1) acyltransferase, ER membrane | diglyceride (1-18:1, 2-18:1) + phosphatidylcholine (1-16:1, 2-18:1) <=> triglyceride (1-18:1, 2-18:1, 3-18:1) + 1-acylglycerophosphocholine (16:1) | endoplasmic reticulum membrane | 2.3.1.158 | LRO1 | -

Subsystem: Glycerolipid metabolism